Automatic model generated with PRIAM (SantosRAC/UNICAMP_RACSMaster): superpathway of cholesterol degradation I (cholesterol oxidase)
Organism: an organism or community that the file does not name
3 reactions and 8 genes.
The model file names no subsystems; reactions are grouped by the subsystem or pathway that their identifiers have in BiGG, VMH, KEGG or MetaCyc, so a group may be only a fragment of its pathway.

1. 3-hydroxyacyl-CoA dehydrogenase
   24-hydroxy-3-oxocholest-4-en-26-oyl-CoA + NAD+ <=> 3,24-dioxocholest-4-en-26-oyl-CoA + NADH + H+  (UNK_COMP)
   Genes: evm_model_KI545873_1_321 or evm_model_KI545893_1_113 or evm_model_KI545851_1_163 or evm_model_KI545894_1_77

2. 3-[(3aS,4S,5R,7aS)-5-hydroxy-7a-methyl-1-oxo-octahydro-1H-inden-4-yl]-3-hydroxypropanoate dehydrogenase
   3-[(3aS,4S,5R,7aS)-5-hydroxy-7a-methyl-1-oxo-octahydro-1H-inden-4-yl]-3-hydroxypropanoyl-CoA + NAD+ <=> 3-[(3aS,4S,5R,7aS)-5-hydroxy-7a-methyl-1-oxo-octahydro-1H-inden-4-yl]-3-oxopropanoyl-CoA + NADH + H+  (UNK_COMP)
   Genes: evm_model_KI545873_1_321 or evm_model_KI545893_1_113 or evm_model_KI545851_1_163 or evm_model_KI545894_1_77

3. acetyl-CoA C-acyltransferase
   3-ketopregn-4-ene-20-carboxy-CoA(4-) + Acetyl-CoA <=> 3,22-diketochol-4-en-24-oyl-CoA(4-) + CoA  (UNK_COMP)
   Genes: evm_model_KI545873_1_331 or evm_model_KI545891_1_86 or evm_model_KI545893_1_89 or evm_model_KI545862_1_401